Alanine and Aspartate Metabolism in Stomatobaculum longum ACC2
Subsystem of EMBL GEMs Stomatobaculum longum ACC2, a genome-scale metabolic model of Stomatobaculum longum ACC2. It holds 7 reactions and 7 genes.
The model file names no subsystems; reactions are grouped by the subsystem or pathway that their identifiers have in BiGG, VMH, KEGG or MetaCyc, so a group may be only a fragment of its pathway.

1. Alanine racemase (ALAR), EC 5.1.1.1
   L-Alanine ⇌ D-Alanine  (cytosol)
   Genes: alr

2. L-alanine transaminase (ALATA_L), EC 2.6.1.2
   2-Oxoglutarate + L-Alanine ⇌ L-Glutamate + Pyruvate  (cytosol)
   Genes: HMPREF9623_RS06720

3. Aspartate transaminase (ASPTA), EC 2.6.1.1
   2-Oxoglutarate + L-Aspartate ⇌ L-Glutamate + Oxaloacetate  (cytosol)
   Genes: HMPREF9623_RS06025

4. Aspartate semialdehyde dehydrogenase  irreversible (ASADi), EC 1.2.1.11
   4-Phospho-L-aspartate + H+ + NADPH → L-Aspartate 4-semialdehyde + NADP+ + Phosphate  (cytosol)
   Genes: asd

5. L-asparaginase (ASNN), EC 3.5.1.38
   L-Asparagine + H2O → L-Aspartate + Ammonium  (cytosol)
   Genes: HMPREF9623_RS02655

6. Asparagine synthetase (ASNS2), EC 6.3.1.1
   L-Aspartate + ATP + Ammonium → AMP + L-Asparagine + H+ + Diphosphate  (cytosol)
   Genes: asnA

7. L-aspartase (ASPT), EC 4.3.1.1
   L-Aspartate → Fumarate + Ammonium  (cytosol)
   Genes: HMPREF9623_RS08140